AGORA2 Staphylococcus aureus subsp aureus T0131: Transport, extracellular (part 2 of 2)
Organism: Staphylococcus aureus subsp aureus T0131
188 reactions and 147 genes.

88. Glycyl-L-phenylalanine transport via ABC system
   ATP [cytosol] + Glycylphenylalanine [extracellular space] + Water [cytosol] -> ADP [cytosol] + Glycylphenylalanine [cytosol] + proton [cytosol] + hydrogenphosphate [cytosol]
   Genes: (SAT0131_RS04995 or SAT0131_RS05015) or (SAT0131_RS05035 or SAT0131_RS04985) or (SAT0131_RS04990 or SAT0131_RS05010) or SAT0131_RS13310 or (SAT0131_RS05000 or SAT0131_RS01040 or SAT0131_RS05005)

89. Glycyl-L-proline transport via ABC system
   ATP [cytosol] + Glycylproline [extracellular space] + Water [cytosol] -> ADP [cytosol] + Glycylproline [cytosol] + proton [cytosol] + hydrogenphosphate [cytosol]
   Genes: (SAT0131_RS05015 or SAT0131_RS04995) or (SAT0131_RS04985 or SAT0131_RS05035) or (SAT0131_RS05010 or SAT0131_RS04990) or SAT0131_RS13310 or (SAT0131_RS05000 or SAT0131_RS01040 or SAT0131_RS05005)

90. Glycyl-L-tyrosine transport via ABC system
   ATP [cytosol] + Glycyl-L-tyrosine [extracellular space] + Water [cytosol] -> ADP [cytosol] + Glycyl-L-tyrosine [cytosol] + proton [cytosol] + hydrogenphosphate [cytosol]
   Genes: (SAT0131_RS04995 or SAT0131_RS05015) or (SAT0131_RS05035 or SAT0131_RS04985) or (SAT0131_RS04990 or SAT0131_RS05010) or SAT0131_RS13310 or (SAT0131_RS05000 or SAT0131_RS05005 or SAT0131_RS01040)

91. Glycine Reversible Transport via Proton Symport
   Glycine [extracellular space] + proton [extracellular space] <-> Glycine [cytosol] + proton [cytosol]
   Genes: 1006543.3.1664_7.peg or 1006543.3.2423_7.peg

92. H2O Transport via Diffusion
   Water [extracellular space] <-> Water [cytosol]

93. h2s transport (diffusion)
   Hydrogen sulfide [extracellular space] <-> Hydrogen sulfide [cytosol]

94. Heme transport via ABC system, EC 3.6.3.41
   ATP [cytosol] + Water [cytosol] + Protoheme [extracellular space] -> ADP [cytosol] + proton [cytosol] + Protoheme [cytosol] + hydrogenphosphate [cytosol]
   Genes: SAT0131_RS11690 and SAT0131_RS11695 and (SAT0131_RS05255 or SAT0131_RS00450 or SAT0131_RS11700)

95. Mercury (Hg+2) ABC transporter
   ATP [cytosol] + Water [cytosol] + Hg2+ [cytosol] -> ADP [cytosol] + proton [cytosol] + Hg2+ [extracellular space] + hydrogenphosphate [cytosol]
   Genes: SAT0131_RS13805

96. Transport of L-Histidine by Y+ Transporter
   L-histidine [cytosol] <-> L-histidine [extracellular space]
   Genes: 1006543.3.2299_16.peg

97. Hydroxymethylpyrimidine transport via ABC
   4-Amino-5-hydroxymethyl-2-methylpyrimidine [extracellular space] + ATP [cytosol] + Water [cytosol] -> 4-Amino-5-hydroxymethyl-2-methylpyrimidine [cytosol] + ADP [cytosol] + proton [cytosol] + hydrogenphosphate [cytosol]
   Genes: 1006543.3.1033_29.peg

98. L-isoleucine reversible transport via proton symport
   proton [extracellular space] + L-isoleucine [extracellular space] <-> proton [cytosol] + L-isoleucine [cytosol]
   Genes: SAT0131_RS00815 or SAT0131_RS01425 or SAT0131_RS07290

99. Inosine Transport in via Proton Symport, Reversible
   proton [extracellular space] + Inosine [extracellular space] <-> proton [cytosol] + Inosine [cytosol]
   Genes: SAT0131_RS02790

100. Lactose transport via PEP:Pyr PTS, EC 2.8.3.1
   Lactose [extracellular space] + Phosphoenolpyruvate [cytosol] -> Lactose 6-phosphate [cytosol] + Pyruvate [cytosol]
   Genes: SAT0131_RS11785 or SAT0131_RS11790 or SAT0131_RS11785

101. L-leucine reversible transport via proton symport
   proton [extracellular space] + L-leucine [extracellular space] <-> proton [cytosol] + L-leucine [cytosol]
   Genes: SAT0131_RS00815 or SAT0131_RS01425 or SAT0131_RS07290

102. L-lysine transport out via proton antiport (cytoplasm to extracellular)
   proton [extracellular space] + L-lysine [cytosol] -> proton [cytosol] + L-lysine [extracellular space]
   Genes: SAT0131_RS04395

103. L-Lactate Reversible Transport via Proton Symport
   proton [extracellular space] + L-lactate [extracellular space] <-> proton [cytosol] + L-lactate [cytosol]
   Genes: SAT0131_RS12740 or SAT0131_RS00425

104. na1[c]/malate symporter
   L-malate [extracellular space] + Sodium [extracellular space] <-> L-malate [cytosol] + Sodium [cytosol]
   Genes: SAT0131_RS14770

105. L-malate reversible transport via proton symport
   proton [extracellular space] + L-malate [extracellular space] <-> proton [cytosol] + L-malate [cytosol]
   Genes: SAT0131_RS14770

106. maltohexaose transport via ABC system
   ATP [cytosol] + Water [cytosol] + Maltohexaose [extracellular space] -> ADP [cytosol] + proton [cytosol] + Maltohexaose [cytosol] + hydrogenphosphate [cytosol]
   Genes: SAT0131_RS00915 or SAT0131_RS00920 or SAT0131_RS00905 or SAT0131_RS00910

107. Maltotriose transport via ABC system, EC 3.6.3
   ATP [cytosol] + Water [cytosol] + maltotriose [extracellular space] -> ADP [cytosol] + proton [cytosol] + maltotriose [cytosol] + hydrogenphosphate [cytosol]
   Genes: SAT0131_RS00905 and SAT0131_RS00910 and SAT0131_RS00915 and SAT0131_RS00920

108. maltose transport via ABC system, EC 3.6.3.19
   ATP [cytosol] + Water [cytosol] + Maltose [extracellular space] -> ADP [cytosol] + proton [cytosol] + Maltose [cytosol] + hydrogenphosphate [cytosol]
   Genes: SAT0131_RS00905 or SAT0131_RS00905 or (SAT0131_RS00920 and SAT0131_RS00915 and SAT0131_RS00910)

109. maltose transport via PEP:Pyr PTS
   Maltose [extracellular space] + Phosphoenolpyruvate [cytosol] -> Maltose 6-phosphate [cytosol] + Pyruvate [cytosol]
   Genes: SAT0131_RS01075 and unknown gene and SAT0131_RS05500 and SAT0131_RS01075

110. Mannose-6-phosphate transport via phosphate antiport
   D-Mannose 6-phosphate [extracellular space] + 2 hydrogenphosphate [cytosol] -> D-Mannose 6-phosphate [cytosol] + 2 hydrogenphosphate [extracellular space]
   Genes: SAT0131_RS00945

111. mannose transport via ABC transporter
   ATP [cytosol] + Water [cytosol] + D-Mannose [extracellular space] -> ADP [cytosol] + proton [cytosol] + D-Mannose [cytosol] + hydrogenphosphate [cytosol]

112. D-mannose transport via PEP:Pyr PTS
   D-Mannose [extracellular space] + Phosphoenolpyruvate [cytosol] -> D-Mannose 6-phosphate [cytosol] + Pyruvate [cytosol]
   Genes: SAT0131_RS14495 and SAT0131_RS14495 and SAT0131_RS05500 and unknown gene and SAT0131_RS14495

113. L-methionyl-L-alanine transport via ABC system
   ATP [cytosol] + Water [cytosol] + L-methionyl-L-alanine [extracellular space] -> ADP [cytosol] + proton [cytosol] + L-methionyl-L-alanine [cytosol] + hydrogenphosphate [cytosol]
   Genes: (SAT0131_RS05015 or SAT0131_RS04995) or (SAT0131_RS04985 or SAT0131_RS05035) or (SAT0131_RS04990 or SAT0131_RS05010) or SAT0131_RS13310 or (SAT0131_RS05000 or SAT0131_RS05005 or SAT0131_RS01040)

114. D-methionine transport via ABC system
   ATP [cytosol] + Water [cytosol] + D-Methionine [extracellular space] -> ADP [cytosol] + proton [cytosol] + D-Methionine [cytosol] + hydrogenphosphate [cytosol]
   Genes: (SAT0131_RS02385 or SAT0131_RS04465) and (SAT0131_RS04460 or SAT0131_RS02380) and unknown gene

115. L-methionine S-oxide transport via ABC system
   ATP [cytosol] + Water [cytosol] + L-Methionine Sulfoxide [extracellular space] -> ADP [cytosol] + proton [cytosol] + L-Methionine Sulfoxide [cytosol] + hydrogenphosphate [cytosol]
   Genes: (SAT0131_RS02380 or SAT0131_RS04460) and unknown gene and (SAT0131_RS02385 or SAT0131_RS04465)

116. L-methionine R-oxide transport via ABC system
   ATP [cytosol] + Water [cytosol] + L-methionine-R-sulfoxide [extracellular space] -> ADP [cytosol] + proton [cytosol] + L-methionine-R-sulfoxide [cytosol] + hydrogenphosphate [cytosol]
   Genes: (SAT0131_RS02380 or SAT0131_RS04460) and unknown gene and (SAT0131_RS04465 or SAT0131_RS02385)

117. L-methionine transport via ABC system
   ATP [cytosol] + Water [cytosol] + L-methionine [extracellular space] -> ADP [cytosol] + proton [cytosol] + L-methionine [cytosol] + hydrogenphosphate [cytosol]
   Genes: 1006543.3.2708_28.peg or 1006543.3.2710_26.peg or 1006543.3.462_23.peg or 1006543.3.464_25.peg or 1006543.3.839_23.peg or 1006543.3.841_25.peg or 1006543.3.989_23.peg

118. L-methionine reversible transport via proton symport
   proton [extracellular space] + L-methionine [extracellular space] <-> proton [cytosol] + L-methionine [cytosol]
   Genes: 1006543.3.2309.peg

119. Menaquinone Secretion/ Uptake (Menaquinone 8)
   Menaquinone 8 [cytosol] <-> Menaquinone 8 [extracellular space]

120. mannitol transport via PEP:Pyr PTS
   D-Mannitol [extracellular space] + Phosphoenolpyruvate [cytosol] -> D-Mannitol 1-phosphate [cytosol] + Pyruvate [cytosol]
   Genes: SAT0131_RS11555 and SAT0131_RS11545 and SAT0131_RS05500 and unknown gene and SAT0131_RS11545

121. manganese transport via ABC system, EC 3.6.3.35
   ATP [cytosol] + Water [cytosol] + Mn2+ [extracellular space] -> ADP [cytosol] + proton [cytosol] + Mn2+ [cytosol] + hydrogenphosphate [cytosol]
   Genes: unknown gene and SAT0131_RS03375 and SAT0131_RS03365 and SAT0131_RS03370

122. manganese transport in via proton symport
   proton [extracellular space] + Mn2+ [extracellular space] -> proton [cytosol] + Mn2+ [cytosol]
   Genes: SAT0131_RS05615

123. Menaquinone 7 secretion
   Menaquinone 7 [cytosol] -> Menaquinone 7 [extracellular space]

124. Nicotinic acid transport by proton symport reversible
   proton [cytosol] + Nicotinate [cytosol] <-> proton [extracellular space] + Nicotinate [extracellular space]

125. sodium transport out via proton antiport
   proton [extracellular space] + Sodium [cytosol] -> proton [cytosol] + Sodium [extracellular space]
   Genes: (SAT0131_RS05105 or SAT0131_RS13145 or SAT0131_RS03360) or (SAT0131_RS12375 and (SAT0131_RS05105 or SAT0131_RS13145 or SAT0131_RS03360))

126. Nicotinamide transport by proton symport reversible
   proton [cytosol] + Nicotinamide [cytosol] <-> proton [extracellular space] + Nicotinamide [extracellular space]

127. Transport of Ammonium ion, EC 3.2.1.18
   Ammonium [extracellular space] <-> Ammonium [cytosol]

128. nickel transport via ABC system, EC 3.6.3.24
   ATP [cytosol] + Water [cytosol] + nickel [extracellular space] -> ADP [cytosol] + proton [cytosol] + nickel [cytosol] + hydrogenphosphate [cytosol]
   Genes: SAT0131_RS14785

129. nitrate transport in via proton symport
   proton [extracellular space] + Nitrate [extracellular space] -> proton [cytosol] + Nitrate [cytosol]
   Genes: SAT0131_RS12850

130. nitrate transport in via nitrite antiport
   Nitrite [cytosol] + Nitrate [extracellular space] -> Nitrite [extracellular space] + Nitrate [cytosol]
   Genes: 1006543.3.2373_9.peg

131. O2 transport in via diffusion
   O2 [extracellular space] -> O2 [cytosol]

132. Lead (Pb+2) ABC transporter
   ATP [cytosol] + Water [cytosol] + Lead [cytosol] -> ADP [cytosol] + proton [cytosol] + Lead [extracellular space] + hydrogenphosphate [cytosol]
   Genes: SAT0131_RS13805

133. pimelate transport via diffusion, reversible
   Pimelate [extracellular space] <-> Pimelate [cytosol]

134. phosphate transport via ABC system, EC 3.6.3.27
   ATP [cytosol] + Water [cytosol] + hydrogenphosphate [extracellular space] -> ADP [cytosol] + proton [cytosol] + 2 hydrogenphosphate [cytosol]
   Genes: SAT0131_RS07180 and SAT0131_RS07170 and SAT0131_RS07175 and SAT0131_RS07185

135. PIt6b irreversible
   proton [extracellular space] + hydrogenphosphate [extracellular space] -> proton [cytosol] + hydrogenphosphate [cytosol]
   Genes: SAT0131_RS03535

136. PIt7ir
   3 Sodium [extracellular space] + hydrogenphosphate [extracellular space] -> 3 Sodium [cytosol] + hydrogenphosphate [cytosol]
   Genes: SAT0131_RS00410

137. Pantothenate sodium symporter
   Sodium [extracellular space] + (R)-Pantothenate [extracellular space] -> Sodium [cytosol] + (R)-Pantothenate [cytosol]
   Genes: 1006543.3.1873_1.peg

138. Diphosphate export via proton symport
   proton [cytosol] + Diphosphate [cytosol] -> proton [extracellular space] + Diphosphate [extracellular space]
   Genes: SAT0131_RS03535

139. Transport of Proline via Pat4
   L-proline [extracellular space] <-> L-proline [cytosol]
   Genes: SAT0131_RS03055

140. L proline transport in via proton symport
   proton [extracellular space] + L-proline [extracellular space] -> proton [cytosol] + L-proline [cytosol]
   Genes: SAT0131_RS03055

141. Na+/Proline-L Symporter
   Sodium [extracellular space] + L-proline [extracellular space] -> Sodium [cytosol] + L-proline [cytosol]
   Genes: SAT0131_RS10140

142. Putrescine-ABC transport, EC 3.6.3.31
   ATP [cytosol] + Water [cytosol] + Putrescine [extracellular space] -> ADP [cytosol] + proton [cytosol] + hydrogenphosphate [cytosol] + Putrescine [cytosol]
   Genes: unknown genes and SAT0131_RS05595 and unknown gene and SAT0131_RS05600 and SAT0131_RS05590 and SAT0131_RS05585

143. riboflavin transport in via proton symport reversible
   proton [extracellular space] + Riboflavin [extracellular space] <-> proton [cytosol] + Riboflavin [cytosol]
   Genes: SAT0131_RS07725

144. salicin transport via PEP:Pyr PTS
   Phosphoenolpyruvate [cytosol] + Salicin [extracellular space] -> Pyruvate [cytosol] + Salicin 6-phosphate [cytosol]
   Genes: unknown genes and SAT0131_RS05500

145. D sorbitol transport via PEPPyr PTS
   Phosphoenolpyruvate [cytosol] + D-glucitol [extracellular space] -> Pyruvate [cytosol] + D-Sorbitol 6-phosphate [cytosol]
   Genes: unknown genes and SAT0131_RS05500

146. L-serine reversible transport via proton symport
   proton [extracellular space] + L-serine [extracellular space] <-> proton [cytosol] + L-serine [cytosol]
   Genes: SAT0131_RS13140 or SAT0131_RS08815

147. Siroheme transport via ABC system
   ATP [cytosol] + Water [cytosol] + Siroheme [extracellular space] -> ADP [cytosol] + proton [cytosol] + hydrogenphosphate [cytosol] + Siroheme [cytosol]

148. sulfate transport in via proton symport
   proton [extracellular space] + sulfate [extracellular space] <-> proton [cytosol] + sulfate [cytosol]

149. spermidine transport via ABC system, EC 3.6.3.31
   ATP [cytosol] + Water [cytosol] + Spermidine [extracellular space] -> ADP [cytosol] + proton [cytosol] + hydrogenphosphate [cytosol] + Spermidine [cytosol]
   Genes: unknown gene and SAT0131_RS05590 and SAT0131_RS05600 and SAT0131_RS05585 and unknown gene and SAT0131_RS05595 and unknown gene

150. succinate transport via proton symport
   proton [extracellular space] + Succinate [extracellular space] <-> proton [cytosol] + Succinate [cytosol]

151. sucrose transport via PEP:Pyr PTS, EC 2.7.1.69
   Phosphoenolpyruvate [cytosol] + Sucrose [extracellular space] -> Pyruvate [cytosol] + Sucrose 6-phosphate [cytosol]
   Genes: unknown gene and SAT0131_RS05500 and SAT0131_RS12805 and SAT0131_RS12805

152. Thymidine Transport in via Proton Symport Reversible
   proton [extracellular space] + Thymidine [extracellular space] <-> proton [cytosol] + Thymidine [cytosol]
   Genes: SAT0131_RS02790

153. Thymidine Transport in via Sodium Symport
   Sodium [extracellular space] + Thymidine [extracellular space] -> Sodium [cytosol] + Thymidine [cytosol]
   Genes: SAT0131_RS01465

154. thiamine transport via ABC system
   ATP [cytosol] + Water [cytosol] + Thiamin [extracellular space] -> ADP [cytosol] + proton [cytosol] + hydrogenphosphate [cytosol] + Thiamin [cytosol]

155. Thiamine Transprot (Passive - Red Blood Cell)
   Thiamin [extracellular space] <-> Thiamin [cytosol]

156. Trimethylamine N-oxide transport via proton symport, reversible
   proton [extracellular space] + Trimethylamine N-oxide [extracellular space] <-> proton [cytosol] + Trimethylamine N-oxide [cytosol]

157. Trimethylamine transport via proton symport, reversible
   proton [extracellular space] + trimethylamine [extracellular space] <-> proton [cytosol] + trimethylamine [cytosol]

158. trehalose transport via PEP:Pyr PTS, EC 2.7.1.69
   Phosphoenolpyruvate [cytosol] + Trehalose [extracellular space] -> Pyruvate [cytosol] + alpha,alpha-Trehalose 6-phosphate [cytosol]
   Genes: SAT0131_RS05500 and unknown gene and SAT0131_RS02440 and SAT0131_RS02440

159. uracil transport in via proton symport
   proton [extracellular space] + uracil [extracellular space] -> proton [cytosol] + uracil [cytosol]
   Genes: SAT0131_RS06135

160. Urea Transport via Facilitate Diffusion
   Urea [extracellular space] <-> Urea [cytosol]
   Genes: SAT0131_RS12300

161. Uridine Transport in via Proton Symport Reversible
   proton [extracellular space] + Uridine [extracellular space] <-> proton [cytosol] + Uridine [cytosol]
   Genes: SAT0131_RS02790

162. Uridine Transport in via Sodium Symport
   Sodium [extracellular space] + Uridine [extracellular space] -> Sodium [cytosol] + Uridine [cytosol]
   Genes: SAT0131_RS01465

163. L-valine reversible transport via proton symport
   proton [extracellular space] + L-valine [extracellular space] <-> proton [cytosol] + L-valine [cytosol]
   Genes: SAT0131_RS01425 or SAT0131_RS00815 or SAT0131_RS07290

164. xanthine transport in via proton symport
   proton [extracellular space] + Xanthine [extracellular space] -> proton [cytosol] + Xanthine [cytosol]
   Genes: 1006543.3.387.peg

165. zinc transport via ABC system, EC 3.6.3.5
   ATP [cytosol] + Water [cytosol] + Zinc [extracellular space] -> ADP [cytosol] + proton [cytosol] + hydrogenphosphate [cytosol] + Zinc [cytosol]
   Genes: unknown gene and SAT0131_RS08090 and SAT0131_RS08095

166. Major Facilitator (Mfs) Tcdb:2.A.18.6.3
   L-glutamate [extracellular space] + Sodium [extracellular space] -> L-glutamate [cytosol] + Sodium [cytosol]
   Genes: SAT0131_RS12620

167. Free Diffusion
   formaldehyde [extracellular space] <-> formaldehyde [cytosol]

168. Major Facilitator(MFS) TCDB:2.A.1.14.6
   Chloride [extracellular space] <-> Chloride [cytosol]

169. 7-Aminoclonazepam transport, reversible, hypothetical reaction
   7-Aminoclonazepam [extracellular space] <-> 7-Aminoclonazepam [cytosol]

170. 7-Amino Nitrozepam transport, reversible, hypothetical reaction
   7-Amino Nitrozepam [extracellular space] <-> 7-Amino Nitrozepam [cytosol]

171. Chloramphenicol transport, reversible, hypothetical reaction
   Chloramphenicol [extracellular space] <-> Chloramphenicol [cytosol]

172. Clonazepam transport, reversible, hypothetical reaction
   Clonazepam [extracellular space] <-> Clonazepam [cytosol]

173. Nitrosochloramphenicol transport, reversible, hypothetical reaction
   Nitrosochloramphenicol [extracellular space] <-> Nitrosochloramphenicol [cytosol]

174. Nitrazepam transport, reversible, hypothetical reaction
   Nitrazepam, Benzalin, Neozepam [extracellular space] <-> Nitrazepam, Benzalin, Neozepam [cytosol]

175. Adenosylcobalamin transport via ABC system
   Adenosylcobalamin [extracellular space] + ATP [cytosol] + Water [cytosol] -> Adenosylcobalamin [cytosol] + ADP [cytosol] + proton [cytosol] + hydrogenphosphate [cytosol]
   Genes: 1006543.3.2156_55.peg or 1006543.3.614_55.peg

176. Release of B12 by SIMPle Diffusion
   Adenosylcobalamin [cytosol] -> Adenosylcobalamin [extracellular space]

177. Cob(1)alamin transport via ABC system, EC 3.6.3.33
   ATP [cytosol] + Cob(I)alamin [extracellular space] + Water [cytosol] -> ADP [cytosol] + Cob(I)alamin [cytosol] + proton [cytosol] + hydrogenphosphate [cytosol]

178. Cobalamin secretion
   Cob(I)alamin [cytosol] -> Cob(I)alamin [extracellular space]

179. Copper transport via ABC system, EC 3.6.3.4
   ATP [cytosol] + Cu2+ [extracellular space] + Water [cytosol] -> ADP [cytosol] + Cu2+ [cytosol] + proton [cytosol] + hydrogenphosphate [cytosol]
   Genes: SAT0131_RS13805

180. Copper export via ATPase, EC 3.6.3, 3.6.3.4
   ATP [cytosol] + Cu2+ [cytosol] + Water [cytosol] -> ADP [cytosol] + Cu2+ [extracellular space] + proton [cytosol] + hydrogenphosphate [cytosol]
   Genes: SAT0131_RS13805

181. H+/K+ Gastric/Non-Gastric P-ATPase And ABC ATPase, EC 3.6.3.10, 3.6.3.12
   ATP [cytosol] + Water [cytosol] + potassium [extracellular space] -> ADP [cytosol] + proton [extracellular space] + potassium [cytosol] + hydrogenphosphate [cytosol]
   Genes: SAT0131_RS11120 or SAT0131_RS11125 or SAT0131_RS11115

182. potassium transport via uniport reversible (facilitated diffusion)
   potassium [extracellular space] <-> potassium [cytosol]

183. potassium proton antiporter irreversible
   proton [extracellular space] + potassium [cytosol] -> proton [cytosol] + potassium [extracellular space]
   Genes: SAT0131_RS05520

184. ammonium transport out via K+ antiport
   potassium [cytosol] + Ammonium [extracellular space] -> potassium [extracellular space] + Ammonium [cytosol]
   Genes: SAT0131_RS10910

185. magnesium transport via ABC system, EC 3.6.3.2
   ATP [cytosol] + Water [cytosol] + magnesium [extracellular space] -> ADP [cytosol] + proton [cytosol] + magnesium [cytosol] + hydrogenphosphate [cytosol]

186. magnesium transport in/out via permease (no H+)
   magnesium [cytosol] <-> magnesium [extracellular space]
   Genes: SAT0131_RS12800 or SAT0131_RS12630

187. D-ribose transport out via ABC system
   ATP [cytosol] + Water [cytosol] + D-ribose [cytosol] -> ADP [cytosol] + proton [cytosol] + hydrogenphosphate [cytosol] + D-ribose [extracellular space]
   Genes: unknown genes and SAT0131_RS01235 and unknown gene

188. D-ribose transport via ABC system, EC 3.6.3.17
   ATP [cytosol] + Water [cytosol] + D-ribose [extracellular space] -> ADP [cytosol] + proton [cytosol] + hydrogenphosphate [cytosol] + D-ribose [cytosol]
   Genes: unknown genes and SAT0131_RS01235) or SAT0131_RS01240